The Consensus Genome-Scale Metabolic Model of Yeast (hongzhonglu/digital_cell_course): Porphyrin and chlorophyll metabolism
Organism: Saccharomyces cerevisiae S288C
14 reactions and 21 genes.

1. 5-aminolevulinate synthase (r_0081), EC 2.3.1.37
   H+ + L-glycine + succinyl-CoA → 5-aminolevulinate + CO2 + CoA  (mitochondrion)
   Genes: HEM1 [YDR232W]
   KEGG R00830; MetaNetX MNXR95695

2. porphobilinogen synthase (r_0935), EC 4.2.1.24
   2 5-aminolevulinate → H+ + 2 H2O + porphobilinogen  (cytoplasm)
   Genes: HEM2 [YGL040C]
   KEGG R00036; MetaNetX MNXR103095

3. hydroxymethylbilane synthase (r_0557), EC 2.5.1.61
   H2O + 4 porphobilinogen → 4 ammonium + preuroporphyrinogen  (cytoplasm)
   Genes: HEM3 [YDL205C]
   KEGG R00084; MetaNetX MNXR100658

4. uroporphyrinogen-III synthase (r_1083), EC 4.2.1.75
   preuroporphyrinogen → H2O + uroporphyrinogen III  (cytoplasm)
   Genes: HEM4 [YOR278W]
   KEGG R03165; MetaNetX MNXR105139

5. uroporphyrinogen decarboxylase (uroporphyrinogen III) (r_1081), EC 4.1.1.37
   4 H+ + uroporphyrinogen III → 4 CO2 + coproporphyrinogen III  (cytoplasm)
   Genes: HEM12 [YDR047W]
   KEGG R03197; MetaNetX MNXR105140

6. coproporphyrinogen oxidase (O2 required) (r_0304), EC 1.3.3.3
   coproporphyrinogen III + 2 H+ + oxygen → 2 CO2 + 2 H2O + protoporphyrinogen  (cytoplasm)
   Genes: HEM13 [YDR044W]
   KEGG R03220; MetaNetX MNXR96880

7. protoporphyrinogen oxidase (r_0942), EC 1.3.3.4
   3 oxygen + 2 protoporphyrinogen → 6 H2O + 2 protoporphyrin  (mitochondrion)
   Genes: HEM14 [YER014W]
   KEGG R03222; MetaNetX MNXR103132

8. ferrochelatase (r_0436), EC 4.99.1.1
   iron(2+) + protoporphyrin → ferroheme b + 2 H+  (mitochondrion)
   Genes: HEM15 [YOR176W]
   KEGG R00310; MetaNetX MNXR99471

9. Heme O synthase (r_0531), EC 2.5.1.-
   farnesyl diphosphate + ferroheme b + H2O → diphosphate + heme o  (mitochondrion)
   Genes: COX10 [YPL172C]
   Evidence: PMID 11788607
   KEGG R07411; MetaNetX MNXR100596

10. heme O monooxygenase (r_0530), EC 1.18.1.6
   heme o + NADH + oxygen → H2O + heme a + NAD  (mitochondrion)
   Genes: COX15 [YER141W] or (ARH1 [YDR376W] and YAH1 [YPL252C])
   Evidence: PMID 11788607
   MetaNetX MNXR100595

11. sirohydrochlorin dehydrogenase (r_0998), EC 1.3.1.76, 4.99.1.4
   NAD + precorrin-2 → 2 H+ + NADH + sirohydrochlorin  (cytoplasm)
   Genes: MET8 [YBR213W]
   Evidence: PMID 11980703
   KEGG R03947; MetaNetX MNXR104373
   Note: model.S(601,765) curated (PR #222)

12. sirohydrochlorin ferrochetalase (r_0999), EC 1.3.1.76, 4.99.1.4
   iron(2+) + sirohydrochlorin → 2 H+ + siroheme  (cytoplasm)
   Genes: MET8 [YBR213W]
   Evidence: PMID 11980703
   KEGG R02864; MetaNetX MNXR104375
   Note: model.S(601,766) curated (PR #222)

13. Fe(II):oxygen oxidoreductase; Fe2+:oxygen oxidoreductase (r_4217), EC 1.16.3.1
   4 H+ + 4 iron(2+) + oxygen ⇌ 2 H2O + 4 iron(3+)  (mitochondrion)
   Genes: YFH1 [YDL120W]
   KEGG R00078; MetaNetX MNXR99561
   Note: added after new annotation (PR #142)

14. Fe(II):NADP+ oxidoreductase (r_4275), EC 1.16.1.7
   NADPH [cytoplasm] + 2 iron(3+) [extracellular] ⇌ H+ [cytoplasm] + 2 iron(2+) [cytoplasm] + NADP(+) [cytoplasm]
   Genes: FRE8 [YLR047C] or FRE2 [YKL220C] or FRE1 [YLR214W] or FRE4 [YNR060W] or FRE7 [YOL152W] or FRE3 [YOR381W] or FRE5 [YOR384W]
   KEGG R09541; MetaNetX MNXR112960
   Note: added after new annotation (PR #142)